AGORA2 Streptococcus mutans TCI 278: Fructose and mannose metabolism
Organism: Streptococcus mutans TCI 278
14 reactions and 22 genes.

- beta-D-fructofuranose 2,6-bisphosphate(4-) + H2O -> D-Fructose 6-phosphate + phosphate in the cytosol. Fructose-2, 6-Bisphosphate 2-Phosphatase (EC 3.1.3.46), encoded by WP_019320717.1 or KC5_RS0105350.
- D-Mannitol 1-phosphate + NAD+ <-> D-Fructose 6-phosphate + H+ + NADH in the cytosol. mannitol-1-phosphate 5-dehydrogenase (EC 1.1.1.17), encoded by (KC5_RS0105220 or WP_002262168.1) or (KC5_RS0105220 or WP_002262168.1).
- D-Mannose 6-phosphate <-> D-Fructose 6-phosphate in the cytosol. Mannose-6-Phosphate Isomerase (EC 5.3.1.8), encoded by WP_002271014.1 or KC5_RS0108005.
- NAD+ + D-Sorbitol 6-phosphate <-> D-Fructose 6-phosphate + H+ + NADH in the cytosol. sorbitol-6-phosphate dehydrogenase (EC 1.1.1.140), encoded by (WP_002289683.1 or KC5_RS0101265) or (KC5_RS0101265 or WP_002289683.1).
- ATP + L-fucose -> ADP + L-Fucose 1-phosphate + H+ in the cytosol. Fucokinase (EC 2.7.1.52), encoded by pfkB [WP_002262019.1] or KC5_RS0103815.
- ATP + D-Mannose -> ADP + H+ + D-Mannose 6-phosphate in the cytosol. Hexokinase (D-Mannose:ATP) (EC 2.7.1.1, 2.7.1.7), no gene assigned.
- H2O + mannotriose (beta-1,4) <-> D-Galactose + Melibiose in the cytosol. Alpha-galactosidase (EC 3.2.1.22), encoded by WP_002267859.1 or KC5_RS0103855.
- NAD+ + D-glucitol -> D-Fructose + H+ + NADH in the cytosol. D-Sorbitol Dehydrogenase (D-Fructose Producing) (EC 1.1.1.14, 1.1.1.15), no gene assigned.
- ATP + D-Fructose -> ADP + D-Fructose 6-phosphate + H+ in the cytosol. Hexokinase (D-Fructose:ATP) (EC 2.7.1.1, 2.7.1.4), encoded by WP_002265001.1 or KC5_RS0108010.
- ATP + D-Fructose -> ADP + D-Fructose 1-phosphate + H+ in the cytosol. Ketohexokinase (EC 2.7.1.3), encoded by KC5_RS0104970.
- D-Fructose 1-phosphate <-> Dihydroxyacetone phosphate + D-Glyceraldehyde in the cytosol. D-Fructose 1-Phosphate D-Glyceraldehyde-3-Phosphate-Lyase (EC 4.1.2.13), encoded by KC5_RS0100445.
- ATP + D-Glyceraldehyde -> ADP + Glyceraldehyde 3-phosphate + H+ in the cytosol. Triokinase (EC 2.7.1.28), encoded by KC5_RS0105535 or I6L88_RS03255 [WP_002268282.1].
- D-glucose <-> D-Fructose in the cytosol. xylose isomerase (EC 5.3.1.5), encoded by KC5_RS0101260 or WP_002262911.1.
- H2O + NAD+ + Salicylaldehyde <-> 2 H+ + NADH + Salicylic acid, o-Hydroxybenzoic acid in the cytosol. salicylaldehyde:NAD+ oxidoreductase, encoded by I6L88_RS04405 [WP_002263802.1] or KC5_RS0104325.

Genes: KC5_RS0100445, WP_019320717.1, KC5_RS0105350, pfkB, KC5_RS0103815, WP_002265001.1, KC5_RS0108010, KC5_RS0104970, KC5_RS0105220, WP_002262168.1, WP_002271014.1, KC5_RS0108005, WP_002267859.1, KC5_RS0103855, WP_002289683.1, KC5_RS0101265, I6L88_RS04405, KC5_RS0104325, KC5_RS0105535, I6L88_RS03255, KC5_RS0101260, WP_002262911.1